# Metabolic pathways - Haemophilus influenzae R2846 (nontypeable) (part 2 of 5)
KEGG pathway hie01100
Organism: Haemophilus influenzae R2846 (nontypeable) (Prokaryotes > Bacteria > other Gammaproteobacteria > Haemophilus)
Projected from a reference pathway through KEGG orthologs, so not all of it need apply to this organism.

Methionine biosynthesis, aspartate => homoserine => methionine (module M00017, complete in this genome):
(3) L-Aspartate 4-semialdehyde <=> L-Homoserine. L-Homoserine + NAD+ <=> L-Aspartate 4-semialdehyde + NADH + H+ (R01773, EC 1.1.1.3). Catalysed by bifunctional aspartokinase / homoserine dehydrogenase 1: thrA. Alternatively: L-Homoserine + NADP+ <=> L-Aspartate 4-semialdehyde + NADPH + H+ (R01775, EC 1.1.1.3). Catalysed by bifunctional aspartokinase / homoserine dehydrogenase 1: thrA.
(4) L-Homoserine <=> O-Succinyl-L-homoserine. Succinyl-CoA + L-Homoserine <=> CoA + O-Succinyl-L-homoserine (R01777, EC 2.3.1.46). Catalysed by homoserine O-acetyltransferase/O-succinyltransferase: met2 (R2846_0788).
(5) O-Succinyl-L-homoserine <=> L-Cystathionine. O-Succinyl-L-homoserine + L-Cysteine <=> L-Cystathionine + Succinate (R03260, EC 2.5.1.48). Catalysed by cystathionine gamma-synthase: metB (R2846_0561).
(6) From the product of step 3: L-Homoserine <=> O-Phospho-L-homoserine. ATP + L-Homoserine <=> ADP + O-Phospho-L-homoserine (R01771, EC 2.7.1.39). Catalysed by homoserine kinase: thrB (R2846_0555).
(7) O-Phospho-L-homoserine <=> L-Cystathionine. Reaction R13363. No gene is listed for this step.
(8) L-Cystathionine <=> L-Homocysteine. L-Cystathionine + H2O <=> L-Homocysteine + Ammonia + Pyruvate (R01286, EC 4.4.1.13). Catalysed by cysteine-S-conjugate beta-lyase: metC (R2846_0514); cysteine-S-conjugate beta-lyase: patB (R2846_1230).
(9) L-Homocysteine <=> L-Methionine. 5-Methyltetrahydropteroyltri-L-glutamate + L-Homocysteine <=> Tetrahydropteroyltri-L-glutamate + L-Methionine (R04405, EC 2.1.1.14). Catalysed by 5-methyltetrahydropteroyltriglutamate--homocysteine methyltransferase: metE (R2846_0689).

Deoxyribonucleotide biosynthesis, ADP/GDP/CDP/UDP => dATP/dGTP/dCTP/dUTP (module M00053, complete in this genome):
(1) ADP <=> dADP. dADP + Thioredoxin disulfide + H2O <=> Thioredoxin + ADP (R02017, EC 1.17.4.1). Catalysed by ribonucleoside-diphosphate reductase alpha chain: nrdA (R2846_0734); ribonucleoside-diphosphate reductase beta chain: nrdB (R2846_0733).
(2) dADP <=> dATP. ATP + dADP <=> ADP + dATP (R01137, EC 2.7.4.6). Catalysed by nucleoside-diphosphate kinase: ndk (R2846_1441).
(3) New starting compound: GDP <=> dGDP. dGDP + Thioredoxin disulfide + H2O <=> GDP + Thioredoxin (R02019, EC 1.17.4.1). Catalysed by ribonucleoside-diphosphate reductase alpha chain: nrdA; ribonucleoside-diphosphate reductase beta chain: nrdB.
(4) dGDP <=> dGTP. ATP + dGDP <=> ADP + dGTP (R01857, EC 2.7.4.6). Catalysed by nucleoside-diphosphate kinase: ndk.
(5) New starting compound: CDP <=> dCDP. dCDP + Thioredoxin disulfide + H2O <=> Thioredoxin + CDP (R02024, EC 1.17.4.1). Catalysed by ribonucleoside-diphosphate reductase alpha chain: nrdA; ribonucleoside-diphosphate reductase beta chain: nrdB.
(6) dCDP <=> dCTP. ATP + dCDP <=> ADP + dCTP (R02326, EC 2.7.4.6). Catalysed by nucleoside-diphosphate kinase: ndk.
(7) New starting compound: UDP <=> dUDP. dUDP + Thioredoxin disulfide + H2O <=> Thioredoxin + UDP (R02018, EC 1.17.4.1). Catalysed by ribonucleoside-diphosphate reductase alpha chain: nrdA; ribonucleoside-diphosphate reductase beta chain: nrdB.
(8) dUDP <=> dUTP. ATP + dUDP <=> ADP + dUTP (R02331, EC 2.7.4.6). Catalysed by nucleoside-diphosphate kinase: ndk.

Gluconeogenesis, oxaloacetate => fructose-6P (module M00003, complete in this genome):
(1) Oxaloacetate <=> Phosphoenolpyruvate. ATP + Oxaloacetate <=> ADP + Phosphoenolpyruvate + CO2 (R00341, EC 4.1.1.49). Catalysed by phosphoenolpyruvate carboxykinase (ATP): pckA (R2846_1518).
(2) Phosphoenolpyruvate <=> 2-Phospho-D-glycerate. 2-Phospho-D-glycerate <=> Phosphoenolpyruvate + H2O (R00658, EC 4.2.1.11). Catalysed by enolase 1/2/3: eno (R2846_1378).
(3) 2-Phospho-D-glycerate <=> 3-Phospho-D-glycerate (R01518, EC 5.4.2.11). Catalysed by 2,3-bisphosphoglycerate-dependent phosphoglycerate mutase: gpmA (R2846_1568).
(4) 3-Phospho-D-glycerate <=> 3-Phospho-D-glyceroyl phosphate. ATP + 3-Phospho-D-glycerate <=> ADP + 3-Phospho-D-glyceroyl phosphate (R01512, EC 2.7.2.3). Catalysed by phosphoglycerate kinase: pgk (R2846_0060).
(5) 3-Phospho-D-glyceroyl phosphate <=> D-Glyceraldehyde 3-phosphate. D-Glyceraldehyde 3-phosphate + Orthophosphate + NAD+ <=> 3-Phospho-D-glyceroyl phosphate + NADH + H+ (R01061, EC 1.2.1.12). Catalysed by glyceraldehyde 3-phosphate dehydrogenase (phosphorylating): gapdH (R2846_0646).
(6) D-Glyceraldehyde 3-phosphate <=> Glycerone phosphate (R01015, EC 5.3.1.1). Catalysed by triosephosphate isomerase (TIM): tpiA (R2846_1641).
(7) Glycerone phosphate + D-Glyceraldehyde 3-phosphate <=> D-Fructose 1,6-bisphosphate. D-Fructose 1,6-bisphosphate <=> Glycerone phosphate + D-Glyceraldehyde 3-phosphate (R01068, EC 4.1.2.13). Catalysed by fructose-bisphosphate aldolase, class II: fba (R2846_0061).
(8) D-Fructose 1,6-bisphosphate <=> D-Fructose 6-phosphate. D-Fructose 1,6-bisphosphate + H2O <=> D-Fructose 6-phosphate + Orthophosphate (R00762, EC 3.1.3.11). Catalysed by fructose-1,6-bisphosphatase II: glpX (R2846_1667); fructose-1,6-bisphosphatase I: fbp (R2846_1125).

PreQ1 biosynthesis, GTP => 7-Aminomethyl-7-deazaguanine (module M00988, complete in this genome):
(1) GTP <=> Formamidopyrimidine nucleoside triphosphate. Reaction R00428 (folE), as in step 1 of module M00126.
(2) Formamidopyrimidine nucleoside triphosphate <=> 2,5-Diaminopyrimidine nucleoside triphosphate. Reaction R05046 (folE), as in step 2 of module M00126.
(3) 2,5-Diaminopyrimidine nucleoside triphosphate <=> 2,5-Diamino-6-(5'-triphosphoryl-3',4'-trihydroxy-2'-oxopentyl)-amino-4-oxopyrimidine. Reaction R05048 (folE), as in step 3 of module M00126.
(4) 2,5-Diamino-6-(5'-triphosphoryl-3',4'-trihydroxy-2'-oxopentyl)-amino-4-oxopyrimidine <=> 7,8-Dihydroneopterin 3'-triphosphate. Reaction R04639 (folE), as in step 4 of module M00126.
(5) 7,8-Dihydroneopterin 3'-triphosphate <=> 6-Carboxy-5,6,7,8-tetrahydropterin. 7,8-Dihydroneopterin 3'-triphosphate + H2O <=> 6-Carboxy-5,6,7,8-tetrahydropterin + Acetaldehyde + Triphosphate (R09959, EC 4.1.2.50). Catalysed by 6-pyruvoyltetrahydropterin/6-carboxytetrahydropterin synthase: queD (R2846_1154).
(6) 6-Carboxy-5,6,7,8-tetrahydropterin <=> 7-Carboxy-7-carbaguanine. 6-Carboxy-5,6,7,8-tetrahydropterin <=> 7-Carboxy-7-carbaguanine + Ammonia (R10002, EC 4.3.99.3). Catalysed by 7-carboxy-7-deazaguanine synthase: queE (R2846_1155).
(7) 7-Carboxy-7-carbaguanine <=> 7-Cyano-7-carbaguanine. 2 ATP + Ammonia + 7-Carboxy-7-carbaguanine <=> 2 AMP + 2 Diphosphate + 7-Cyano-7-carbaguanine (R09978, EC 6.3.4.20). Catalysed by 7-cyano-7-deazaguanine synthase: queC (R2846_1153).
(8) 7-Cyano-7-carbaguanine <=> 7-Aminomethyl-7-carbaguanine. 7-Aminomethyl-7-carbaguanine + 2 NADP+ <=> 7-Cyano-7-carbaguanine + 2 NADPH + 2 H+ (R07605, EC 1.7.1.13). Catalysed by 7-cyano-7-deazaguanine reductase: queF (R2846_0812).

Shikimate pathway, phosphoenolpyruvate + erythrose-4P => chorismate (module M00022, complete in this genome):
(1) Phosphoenolpyruvate + D-Erythrose 4-phosphate <=> 2-Dehydro-3-deoxy-D-arabino-heptonate 7-phosphate. Phosphoenolpyruvate + D-Erythrose 4-phosphate + H2O <=> 2-Dehydro-3-deoxy-D-arabino-heptonate 7-phosphate + Orthophosphate (R01826, EC 2.5.1.54). Catalysed by 3-deoxy-7-phosphoheptulonate synthase: aroG (R2846_1022).
(2) 2-Dehydro-3-deoxy-D-arabino-heptonate 7-phosphate <=> 3-Dehydroquinate. 2-Dehydro-3-deoxy-D-arabino-heptonate 7-phosphate <=> 3-Dehydroquinate + Orthophosphate (R03083, EC 4.2.3.4). Catalysed by 3-dehydroquinate synthase: aroB (R2846_0430).
(3) 3-Dehydroquinate <=> 3-Dehydroshikimate. 3-Dehydroquinate <=> 3-Dehydroshikimate + H2O (R03084, EC 4.2.1.10). Catalysed by 3-dehydroquinate dehydratase II: aroQ (R2846_1340).
(4) 3-Dehydroshikimate <=> Shikimate. Shikimate + NADP+ <=> 3-Dehydroshikimate + NADPH + H+ (R02413, EC 1.1.1.25). Catalysed by shikimate dehydrogenase: shdL (R2846_0393), aroE (R2846_1679).
(5) Shikimate <=> Shikimate 3-phosphate. ATP + Shikimate <=> ADP + Shikimate 3-phosphate (R02412, EC 2.7.1.71). Catalysed by shikimate kinase: aroK (R2846_0431).
(6) Shikimate 3-phosphate <=> 5-O-(1-Carboxyvinyl)-3-phosphoshikimate. Phosphoenolpyruvate + Shikimate 3-phosphate <=> Orthophosphate + 5-O-(1-Carboxyvinyl)-3-phosphoshikimate (R03460, EC 2.5.1.19). Catalysed by 3-phosphoshikimate 1-carboxyvinyltransferase: aroA (R2846_1063).
(7) 5-O-(1-Carboxyvinyl)-3-phosphoshikimate <=> Chorismate. 5-O-(1-Carboxyvinyl)-3-phosphoshikimate <=> Chorismate + Orthophosphate (R01714, EC 4.2.3.5). Catalysed by chorismate synthase: aroC (R2846_0442).

UDP-MurNAc biosynthesis, Fru-6P => UDP-MurNAc (module M00995, complete in this genome):
(1) D-Fructose 6-phosphate <=> D-Glucosamine 6-phosphate. L-Glutamine + D-Fructose 6-phosphate <=> L-Glutamate + D-Glucosamine 6-phosphate (R00768, EC 2.6.1.16). Catalysed by glutamine---fructose-6-phosphate transaminase (isomerizing): glmS (R2846_0151).
(2) D-Glucosamine 6-phosphate <=> alpha-D-Glucosamine 1-phosphate. alpha-D-Glucosamine 1-phosphate <=> D-Glucosamine 6-phosphate (R02060, EC 5.4.2.10). Catalysed by phosphoglucosamine mutase: glmM (R2846_0940).
(3) alpha-D-Glucosamine 1-phosphate <=> N-Acetyl-alpha-D-glucosamine 1-phosphate. Acetyl-CoA + alpha-D-Glucosamine 1-phosphate <=> CoA + N-Acetyl-alpha-D-glucosamine 1-phosphate (R05332, EC 2.3.1.157). Catalysed by bifunctional UDP-N-acetylglucosamine pyrophosphorylase / glucosamine-1-phosphate N-acetyltransferase: glmU (R2846_1698).
(4) N-Acetyl-alpha-D-glucosamine 1-phosphate <=> UDP-N-acetyl-alpha-D-glucosamine. UTP + N-Acetyl-alpha-D-glucosamine 1-phosphate <=> Diphosphate + UDP-N-acetyl-alpha-D-glucosamine (R00416, EC 2.7.7.23). Catalysed by bifunctional UDP-N-acetylglucosamine pyrophosphorylase / glucosamine-1-phosphate N-acetyltransferase: glmU.
(5) UDP-N-acetyl-alpha-D-glucosamine <=> UDP-N-acetyl-3-(1-carboxyvinyl)-D-glucosamine. Phosphoenolpyruvate + UDP-N-acetyl-alpha-D-glucosamine <=> UDP-N-acetyl-3-(1-carboxyvinyl)-D-glucosamine + Orthophosphate (R00660, EC 2.5.1.7). Catalysed by UDP-N-acetylglucosamine 1-carboxyvinyltransferase: murA (R2846_1257).
(6) UDP-N-acetyl-3-(1-carboxyvinyl)-D-glucosamine <=> UDP-N-acetylmuramate. UDP-N-acetylmuramate + NAD+ <=> UDP-N-acetyl-3-(1-carboxyvinyl)-D-glucosamine + NADH + H+ (R03191, EC 1.3.1.98). Catalysed by UDP-N-acetylmuramate dehydrogenase: murB (R2846_0317). Alternatively: UDP-N-acetylmuramate + NADP+ <=> UDP-N-acetyl-3-(1-carboxyvinyl)-D-glucosamine + NADPH + H+ (R03192, EC 1.3.1.98). Catalysed by UDP-N-acetylmuramate dehydrogenase: murB.

Tryptophan biosynthesis, chorismate => tryptophan (module M00023, complete in this genome):
(1) Chorismate <=> Anthranilate. Chorismate + Ammonia <=> Anthranilate + Pyruvate + H2O (R00985, EC 4.1.3.27). Catalysed by anthranilate synthase component I: trpE (R2846_0867); anthranilate synthase component II: trpG (R2846_0868). Alternatively: Chorismate + L-Glutamine <=> Anthranilate + Pyruvate + L-Glutamate (R00986, EC 4.1.3.27). Catalysed by anthranilate synthase component I: trpE; anthranilate synthase component II: trpG.
(2) Anthranilate <=> N-(5-Phospho-D-ribosyl)anthranilate. N-(5-Phospho-D-ribosyl)anthranilate + Diphosphate <=> Anthranilate + 5-Phospho-alpha-D-ribose 1-diphosphate (R01073, EC 2.4.2.18). Catalysed by anthranilate phosphoribosyltransferase: trpD (R2846_0870).
(3) N-(5-Phospho-D-ribosyl)anthranilate <=> 1-(2-Carboxyphenylamino)-1-deoxy-D-ribulose 5-phosphate (R03509, EC 5.3.1.24). Catalysed by indole-3-glycerol phosphate synthase / phosphoribosylanthranilate isomerase: trpCF (R2846_0871).
(4) 1-(2-Carboxyphenylamino)-1-deoxy-D-ribulose 5-phosphate <=> Indoleglycerol phosphate. 1-(2-Carboxyphenylamino)-1-deoxy-D-ribulose 5-phosphate <=> Indoleglycerol phosphate + CO2 + H2O (R03508, EC 4.1.1.48). Catalysed by indole-3-glycerol phosphate synthase / phosphoribosylanthranilate isomerase: trpCF.
(5) Indoleglycerol phosphate <=> L-Tryptophan. L-Serine + Indoleglycerol phosphate <=> L-Tryptophan + D-Glyceraldehyde 3-phosphate + H2O (R02722, EC 4.2.1.20). Catalysed by tryptophan synthase alpha chain: trpA (R2846_0909); tryptophan synthase beta chain: trpB (R2846_0908).

Pyrimidine deoxyribonucleotide biosynthesis, UDP => dTTP (module M00938, complete in this genome):
(1) UDP <=> dUDP. Reaction R02018 (nrdA, nrdB), as in step 7 of module M00053.
(2) dUDP <=> dUTP. Reaction R02331 (ndk), as in step 8 of module M00053.
(3) dUTP <=> dUMP. dUTP + H2O <=> dUMP + Diphosphate (R02100, EC 3.6.1.23). Catalysed by dUTP diphosphatase: dut (R2846_1355).
(4) dUMP <=> dTMP. dUMP + 5,10-Methylenetetrahydrofolate <=> Dihydrofolate + dTMP (R02101, EC 2.1.1.45). Catalysed by thymidylate synthase: thyA (R2846_1412).
(5) dTMP <=> dTDP. ATP + dTMP <=> ADP + dTDP (R02094, EC 2.7.4.9). Catalysed by dTMP kinase: tmk (R2846_0123).
(6) dTDP <=> dTTP. ATP + dTDP <=> ADP + dTTP (R02093, EC 2.7.4.6). Catalysed by nucleoside-diphosphate kinase: ndk.

Guanine ribonucleotide biosynthesis, IMP => GDP,GTP (module M00050, complete in this genome):
(1) IMP <=> Xanthosine 5'-phosphate. IMP + NAD+ + H2O <=> Xanthosine 5'-phosphate + NADH + H+ (R01130, EC 1.1.1.205). Catalysed by IMP dehydrogenase: guaB (R2846_0379).
(2) Xanthosine 5'-phosphate <=> GMP. ATP + Xanthosine 5'-phosphate + Ammonia <=> AMP + Diphosphate + GMP (R01230, EC 6.3.5.2). Catalysed by GMP synthase (glutamine-hydrolysing): guaA (R2846_0378). Alternatively: ATP + Xanthosine 5'-phosphate + L-Glutamine + H2O <=> AMP + Diphosphate + GMP + L-Glutamate (R01231, EC 6.3.5.2). Catalysed by GMP synthase (glutamine-hydrolysing): guaA.
(3) GMP <=> GDP. ATP + GMP <=> ADP + GDP (R00332, EC 2.7.4.8). Catalysed by guanylate kinase: gmk (R2846_0647).
(4) GDP <=> GTP. ATP + GDP <=> ADP + GTP (R00330, EC 2.7.4.6). Catalysed by nucleoside-diphosphate kinase: ndk.

Pyrimidine ribonucleotide biosynthesis, UMP => UDP/UTP,CDP/CTP (module M00052, complete in this genome):
(1) UMP <=> UDP. ATP + UMP <=> ADP + UDP (R00158, EC 2.7.4.22). Catalysed by uridylate kinase: pyrH (R2846_1272).
(2) UDP <=> UTP. ATP + UDP <=> ADP + UTP (R00156, EC 2.7.4.6). Catalysed by nucleoside-diphosphate kinase: ndk.
(3) UTP <=> CTP. ATP + UTP + Ammonia <=> ADP + Orthophosphate + CTP (R00571, EC 6.3.4.2). Catalysed by CTP synthase: pyrG (R2846_1262). Alternatively: ATP + UTP + L-Glutamine + H2O <=> ADP + Orthophosphate + CTP + L-Glutamate (R00573, EC 6.3.4.2). Catalysed by CTP synthase: pyrG.
(4) CTP <=> CDP. ATP + CDP <=> ADP + CTP (R00570, EC 2.7.4.6). Catalysed by nucleoside-diphosphate kinase: ndk.

ADP-LDmanHep biosynthesis, sedoheptulose-7P => ADP-LDmanHep (module M00064, complete in this genome):
(1) Sedoheptulose 7-phosphate <=> D-glycero-beta-D-manno-Heptose 7-phosphate (R05645, EC 5.3.1.28). Catalysed by D-sedoheptulose 7-phosphate isomerase: gmhA (R2846_1162).
(2) D-glycero-beta-D-manno-Heptose 7-phosphate <=> D-glycero-beta-D-manno-Heptose 1,7-bisphosphate. ATP + D-glycero-beta-D-manno-Heptose 7-phosphate <=> ADP + D-glycero-beta-D-manno-Heptose 1,7-bisphosphate (R05646, EC 2.7.1.167). Catalysed by D-beta-D-heptose 7-phosphate kinase / D-beta-D-heptose 1-phosphate adenosyltransferase: rfaE (R2846_1001).
(3) D-glycero-beta-D-manno-Heptose 1,7-bisphosphate <=> D-glycero-beta-D-manno-Heptose 1-phosphate. D-glycero-beta-D-manno-Heptose 1,7-bisphosphate + H2O <=> D-glycero-beta-D-manno-Heptose 1-phosphate + Orthophosphate (R05647, EC 3.1.3.82). Catalysed by D-glycero-D-manno-heptose 1,7-bisphosphate phosphatase: gmhB (R2846_0411).
(4) D-glycero-beta-D-manno-Heptose 1-phosphate <=> ADP-D-glycero-beta-D-manno-heptose. ATP + D-glycero-beta-D-manno-Heptose 1-phosphate <=> Diphosphate + ADP-D-glycero-beta-D-manno-heptose (R05644, EC 2.7.7.70). Catalysed by D-beta-D-heptose 7-phosphate kinase / D-beta-D-heptose 1-phosphate adenosyltransferase: rfaE.
(5) ADP-D-glycero-beta-D-manno-heptose <=> ADP-L-glycero-beta-D-manno-heptose (R05176, EC 5.1.3.20). Catalysed by ADP-L-glycero-D-manno-heptose 6-epimerase: rfaD (R2846_1227).

Coenzyme A biosynthesis, pantothenate => CoA (module M00120, complete in this genome):
(1) Pantothenate <=> D-4'-Phosphopantothenate. ATP + Pantothenate <=> ADP + D-4'-Phosphopantothenate (R03018, EC 2.7.1.33). Catalysed by type I pantothenate kinase: coaA (R2846_1713).
(2) D-4'-Phosphopantothenate <=> (R)-4'-Phosphopantothenoyl-L-cysteine. CTP + D-4'-Phosphopantothenate + L-Cysteine <=> CMP + Diphosphate + (R)-4'-Phosphopantothenoyl-L-cysteine (R04231, EC 6.3.2.5). Catalysed by phosphopantothenoylcysteine decarboxylase / phosphopantothenate---cysteine ligase: dfp (R2846_1356).
(3) (R)-4'-Phosphopantothenoyl-L-cysteine <=> Pantetheine 4'-phosphate. (R)-4'-Phosphopantothenoyl-L-cysteine <=> Pantetheine 4'-phosphate + CO2 (R03269, EC 4.1.1.36). Catalysed by phosphopantothenoylcysteine decarboxylase / phosphopantothenate---cysteine ligase: dfp.
(4) Pantetheine 4'-phosphate <=> Dephospho-CoA. ATP + Pantetheine 4'-phosphate <=> Diphosphate + Dephospho-CoA (R03035, EC 2.7.7.3). Catalysed by pantetheine-phosphate adenylyltransferase: coaD (R2846_1684).
(5) Dephospho-CoA <=> CoA. ATP + Dephospho-CoA <=> ADP + CoA (R00130, EC 2.7.1.24). Catalysed by dephospho-CoA kinase: coaE (R2846_1426).

Biotin biosynthesis, pimeloyl-ACP/CoA => biotin (module M00123, complete in this genome):
(1) Pimeloyl-[acyl-carrier protein] <=> 8-Amino-7-oxononanoate. Pimeloyl-[acyl-carrier protein] + L-Alanine <=> 8-Amino-7-oxononanoate + Acyl-carrier protein + CO2 (R10124, EC 2.3.1.47). Catalysed by 8-amino-7-oxononanoate synthase: bioF (R2846_1028).
(2) New starting compound: Pimeloyl-CoA <=> 8-Amino-7-oxononanoate. Pimeloyl-CoA + L-Alanine <=> 8-Amino-7-oxononanoate + CoA + CO2 (R03210, EC 2.3.1.47). Catalysed by 8-amino-7-oxononanoate synthase: bioF.
(3) 8-Amino-7-oxononanoate <=> 7,8-Diaminononanoate. S-Adenosyl-L-methionine + 8-Amino-7-oxononanoate <=> S-Adenosyl-4-methylthio-2-oxobutanoate + 7,8-Diaminononanoate (R03231, EC 2.6.1.62). Catalysed by adenosylmethionine---8-amino-7-oxononanoate aminotransferase: bioA (R2846_1029).
(4) 7,8-Diaminononanoate <=> Dethiobiotin. ATP + 7,8-Diaminononanoate + CO2 <=> ADP + Orthophosphate + Dethiobiotin (R03182, EC 6.3.3.3). Catalysed by dethiobiotin synthetase: ynfK (R2846_0925), bioD-2 (R2846_1025).
(5) Dethiobiotin <=> Biotin. Dethiobiotin + Sulfur donor + 2 S-Adenosyl-L-methionine + 2 e- + 2 H+ <=> Biotin + 2 L-Methionine + 2 5'-Deoxyadenosine (R01078, EC 2.8.1.6). Catalysed by biotin synthase: bioB (R2846_1301).

Molybdenum cofactor biosynthesis, GTP => molybdenum cofactor (module M00880, complete in this genome):
(1) GTP <=> (8S)-3',8-Cyclo-7,8-dihydroguanosine 5'-triphosphate. GTP + S-Adenosyl-L-methionine + Reduced acceptor <=> (8S)-3',8-Cyclo-7,8-dihydroguanosine 5'-triphosphate + 5'-Deoxyadenosine + L-Methionine + Acceptor (R09394, EC 4.1.99.22). Catalysed by GTP 3',8-cyclase: moaA (R2846_0719).
(2) (8S)-3',8-Cyclo-7,8-dihydroguanosine 5'-triphosphate <=> Precursor Z. (8S)-3',8-Cyclo-7,8-dihydroguanosine 5'-triphosphate + H2O <=> Precursor Z + Diphosphate (R11372, EC 4.6.1.17). Catalysed by cyclic pyranopterin monophosphate synthase: moaC (R2846_0720).
(3) Precursor Z <=> Molybdopterin. Precursor Z + 2 Thiocarboxy-[sulfur-carrier protein] <=> Molybdopterin + 2 Sulfur-carrier protein (R09395, EC 2.8.1.12). Catalysed by molybdopterin synthase catalytic subunit: moaE (R2846_0722).
(4) Molybdopterin <=> Adenylated molybdopterin. ATP + Molybdopterin <=> Diphosphate + Adenylated molybdopterin (R09726, EC 2.7.7.75). Catalysed by molybdopterin adenylyltransferase: mog (R2846_0241).
(5) Adenylated molybdopterin <=> Molybdoenzyme molybdenum cofactor. Adenylated molybdopterin + Molybdate <=> Molybdoenzyme molybdenum cofactor + AMP + H2O (R09735, EC 2.10.1.1). Catalysed by molybdopterin molybdotransferase: moeA (R2846_0928).

Adenine ribonucleotide biosynthesis, IMP => ADP,ATP (module M00049, complete in this genome):
(1) IMP <=> N6-(1,2-Dicarboxyethyl)-AMP. GTP + IMP + L-Aspartate <=> GDP + Orthophosphate + N6-(1,2-Dicarboxyethyl)-AMP (R01135, EC 6.3.4.4). Catalysed by adenylosuccinate synthase: purA (R2846_1111).
(2) N6-(1,2-Dicarboxyethyl)-AMP <=> AMP. N6-(1,2-Dicarboxyethyl)-AMP <=> Fumarate + AMP (R01083, EC 4.3.2.2). Catalysed by adenylosuccinate lyase: purB.
(3) AMP <=> ADP. ATP + AMP <=> 2 ADP (R00127, EC 2.7.4.3). Catalysed by adenylate kinase: adk (R2846_0228).
(4) ADP <=> ATP. ATP + NDP <=> ADP + Nucleoside triphosphate (R00331, EC 2.7.4.6). Catalysed by nucleoside-diphosphate kinase: ndk.

CMP-KDO biosynthesis, ribulose-5P => CMP-KDO (module M00063, complete in this genome):
(1) D-Ribulose 5-phosphate <=> D-Arabinose 5-phosphate. D-Arabinose 5-phosphate <=> D-Ribulose 5-phosphate (R01530, EC 5.3.1.13). Catalysed by arabinose-5-phosphate isomerase: kpsF (R2846_0716).
(2) D-Arabinose 5-phosphate <=> 3-Deoxy-D-manno-octulosonate 8-phosphate. 3-Deoxy-D-manno-octulosonate 8-phosphate + Orthophosphate <=> Phosphoenolpyruvate + D-Arabinose 5-phosphate + H2O (R03254, EC 2.5.1.55). Catalysed by 2-dehydro-3-deoxyphosphooctonate aldolase (KDO 8-P synthase): kdsA (R2846_1032).
(3) 3-Deoxy-D-manno-octulosonate 8-phosphate <=> 3-Deoxy-D-manno-octulosonate. 3-Deoxy-D-manno-octulosonate 8-phosphate + H2O <=> 3-Deoxy-D-manno-octulosonate + Orthophosphate (R03350, EC 3.1.3.45). Catalysed by 3-deoxy-D-manno-octulosonate 8-phosphate phosphatase (KDO 8-P phosphatase): kdsC (R2846_0715).
(4) 3-Deoxy-D-manno-octulosonate <=> CMP-3-deoxy-D-manno-octulosonate. CTP + 3-Deoxy-D-manno-octulosonate <=> Diphosphate + CMP-3-deoxy-D-manno-octulosonate (R03351, EC 2.7.7.38). Catalysed by 3-deoxy-manno-octulosonate cytidylyltransferase (CMP-KDO synthetase): kdsB (R2846_0588).

Galactose degradation, Leloir pathway, galactose => alpha-D-glucose-1P (module M00632, complete in this genome):
(1) D-Galactose <=> alpha-D-Galactose (R10619, EC 5.1.3.3). Catalysed by aldose 1-epimerase: galM (R2846_1509).
(2) alpha-D-Galactose <=> alpha-D-Galactose 1-phosphate. ATP + alpha-D-Galactose <=> ADP + alpha-D-Galactose 1-phosphate (R01092, EC 2.7.1.6). Catalysed by galactokinase: galK (R2846_1508).
(3) alpha-D-Galactose 1-phosphate + UDP-glucose <=> UDP-alpha-D-galactose + D-Glucose 1-phosphate. UDP-glucose + alpha-D-Galactose 1-phosphate <=> D-Glucose 1-phosphate + UDP-alpha-D-galactose (R00955, EC 2.7.7.12). Catalysed by UDPglucose--hexose-1-phosphate uridylyltransferase: galT (R2846_1507).
(4) UDP-alpha-D-galactose <=> UDP-glucose. UDP-glucose <=> UDP-alpha-D-galactose (R00291, EC 5.1.3.2). Catalysed by UDP-glucose 4-epimerase: galE (R2846_0226).

Leucine biosynthesis, 2-oxoisovalerate => 2-oxoisocaproate (module M00432, complete in this genome):
(1) 3-Methyl-2-oxobutanoic acid + Acetyl-CoA <=> alpha-Isopropylmalate. alpha-Isopropylmalate + CoA <=> Acetyl-CoA + 3-Methyl-2-oxobutanoic acid + H2O (R01213, EC 2.3.3.13). Catalysed by 2-isopropylmalate synthase: leuA (R2846_1325).
(2) alpha-Isopropylmalate => (2R,3S)-3-Isopropylmalate. alpha-Isopropylmalate <=> 2-Isopropylmaleate + H2O (R03968, EC 4.2.1.33). Catalysed by 3-isopropylmalate/(R)-2-methylmalate dehydratase large subunit: leuC (R2846_1323); 3-isopropylmalate/(R)-2-methylmalate dehydratase small subunit: leuD (R2846_1322). Then: (2R,3S)-3-Isopropylmalate <=> 2-Isopropylmaleate + H2O (R04001, EC 4.2.1.33). Catalysed by 3-isopropylmalate/(R)-2-methylmalate dehydratase large subunit: leuC; 3-isopropylmalate/(R)-2-methylmalate dehydratase small subunit: leuD.
(3) (2R,3S)-3-Isopropylmalate <=> 4-Methyl-2-oxopentanoate. (2R,3S)-3-Isopropylmalate + NAD+ <=> (2S)-2-Isopropyl-3-oxosuccinate + NADH + H+ (R04426, EC 1.1.1.85). Catalysed by 3-isopropylmalate dehydrogenase: leuB (R2846_1324). Then: 4-Methyl-2-oxopentanoate + CO2 <=> (2S)-2-Isopropyl-3-oxosuccinate (R01652). Non-enzymatic.

Fatty acid biosynthesis, initiation (module M00082, complete in this genome):
(1) Acetyl-CoA <=> Malonyl-CoA. ATP + Acetyl-CoA + HCO3- <=> ADP + Orthophosphate + Malonyl-CoA (R00742, EC 6.4.1.2). Catalysed by acetyl-CoA carboxylase, biotin carboxylase subunit: accC (R2846_1338); acetyl-CoA carboxylase carboxyl transferase subunit alpha: accA (R2846_0172); acetyl-CoA carboxylase carboxyl transferase subunit beta: accD (R2846_0785); acetyl-CoA carboxylase biotin carboxyl carrier protein: accB (R2846_1339).
(2) Malonyl-CoA <=> Malonyl-[acyl-carrier protein]. Malonyl-CoA + Acyl-carrier protein <=> CoA + Malonyl-[acyl-carrier protein] (R01626, EC 2.3.1.39). Catalysed by [acyl-carrier-protein] S-malonyltransferase: fabD (R2846_0481).
(3) From the substrate of step 1: Acetyl-CoA <=> Acetyl-[acyl-carrier protein]. Reaction R01624. No gene is listed for this step.
(4) Acetyl-[acyl-carrier protein] + Malonyl-[acyl-carrier protein] <=> Acetoacetyl-[acp]. Reaction R04355 (fabB), as in step 1 of module M00083.
Alternative to steps 3-4: Acetyl-CoA + Malonyl-[acyl-carrier protein] <=> Acetoacetyl-[acp]. Acetyl-CoA + Malonyl-[acyl-carrier protein] <=> Acetoacetyl-[acp] + CoA + CO2 (R10707, EC 2.3.1.180). Catalysed by 3-oxoacyl-[acyl-carrier-protein] synthase III: fabH (R2846_0480).

Glycogen biosynthesis, glucose-1P => glycogen/starch (module M00854, complete in this genome):
(1) D-Glucose 1-phosphate <=> UDP-glucose. UTP + D-Glucose 1-phosphate <=> Diphosphate + UDP-glucose (R00289, EC 2.7.7.9). Catalysed by UTP--glucose-1-phosphate uridylyltransferase: galU (R2846_1515).
(2) UDP-glucose <=> Amylose. Reaction R00292. No gene is listed for this step.
(3) From the substrate of step 1: D-Glucose 1-phosphate <=> ADP-glucose. ATP + D-Glucose 1-phosphate <=> Diphosphate + ADP-glucose (R00948, EC 2.7.7.27). Catalysed by glucose-1-phosphate adenylyltransferase: glgC (R2846_0838).
(4) ADP-glucose <=> Amylose. ADP-glucose + Amylose <=> ADP + Amylose (R02421, EC 2.4.1.21). Catalysed by starch synthase: glgA (R2846_0839).
(5) Amylose <=> Starch (R02110, EC 2.4.1.18). Catalysed by 1,4-alpha-glucan branching enzyme: glgB (R2846_0836).

Lipoic acid biosynthesis, plants and bacteria, octanoyl-ACP => dihydrolipoyl-E2/H (module M00881, complete in this genome):
(1) Octanoyl-[acp] <=> [Lipoyl-carrier protein E2]-N6-octanoyl-L-lysine. Octanoyl-[acp] + Lipoyl-carrier protein E2 <=> [Lipoyl-carrier protein E2]-N6-octanoyl-L-lysine + Acyl-carrier protein (R12427, EC 2.3.1.181). Catalysed by lipoyl(octanoyl) transferase: lipB (R2846_0620).
(2) [Lipoyl-carrier protein E2]-N6-octanoyl-L-lysine <=> Enzyme N6-(dihydrolipoyl)lysine. [Lipoyl-carrier protein E2]-N6-octanoyl-L-lysine + [Fe-S] cluster scaffold protein carrying a [4Fe-4S]2+ cluster + 2 S-Adenosyl-L-methionine + 2 Reduced [2Fe-2S] ferredoxin + 8 H+ <=> Enzyme N6-(dihydrolipoyl)lysine + [Fe-S] cluster scaffold protein + 2 Hydrogen sulfide + 4 Fe2+ + 2 L-Methionine + 2 5'-Deoxyadenosine + 2 Oxidized [2Fe-2S] ferredoxin (R12423, EC 2.8.1.8). Catalysed by lipoyl synthase: lipA (R2846_0621).
(3) From the substrate of step 1: Octanoyl-[acp] <=> [Glycine cleavage system H]-N6-octanoyl-L-lysine. Octanoyl-[acp] + Glycine cleavage system H <=> [Glycine cleavage system H]-N6-octanoyl-L-lysine + Acyl-carrier protein (R12428, EC 2.3.1.181). Catalysed by lipoyl(octanoyl) transferase: lipB.
(4) [Glycine cleavage system H]-N6-octanoyl-L-lysine <=> Dihydrolipoylprotein. [Glycine cleavage system H]-N6-octanoyl-L-lysine + [Fe-S] cluster scaffold protein carrying a [4Fe-4S]2+ cluster + 2 S-Adenosyl-L-methionine + 2 Reduced [2Fe-2S] ferredoxin + 8 H+ <=> Dihydrolipoylprotein + [Fe-S] cluster scaffold protein + 2 Hydrogen sulfide + 4 Fe2+ + 2 L-Methionine + 2 5'-Deoxyadenosine + 2 Oxidized [2Fe-2S] ferredoxin (R12424, EC 2.8.1.8). Catalysed by lipoyl synthase: lipA.

Thiamine salvage pathway, HMP/HET => TMP (module M00899, complete in this genome):
(1) 5-(2-Hydroxyethyl)-4-methylthiazole <=> 4-Methyl-5-(2-phosphooxyethyl)thiazole. ATP + 5-(2-Hydroxyethyl)-4-methylthiazole <=> ADP + 4-Methyl-5-(2-phosphooxyethyl)thiazole (R04448, EC 2.7.1.50). Catalysed by hydroxyethylthiazole kinase: thiM (R2846_0163).
(2) New starting compound: 4-Amino-5-hydroxymethyl-2-methylpyrimidine <=> 4-Amino-2-methyl-5-(phosphooxymethyl)pyrimidine. ATP + 4-Amino-5-hydroxymethyl-2-methylpyrimidine <=> ADP + 4-Amino-2-methyl-5-(phosphooxymethyl)pyrimidine (R03471, EC 2.7.1.49). Catalysed by hydroxymethylpyrimidine/phosphomethylpyrimidine kinase: thiD (R2846_0162).
(3) 4-Amino-2-methyl-5-(phosphooxymethyl)pyrimidine <=> 4-Amino-5-hydroxymethyl-2-methylpyrimidine diphosphate. ATP + 4-Amino-2-methyl-5-(phosphooxymethyl)pyrimidine <=> ADP + 4-Amino-5-hydroxymethyl-2-methylpyrimidine diphosphate (R04509, EC 2.7.4.7). Catalysed by hydroxymethylpyrimidine/phosphomethylpyrimidine kinase: thiD.
(4) 4-Amino-5-hydroxymethyl-2-methylpyrimidine diphosphate + 4-Methyl-5-(2-phosphooxyethyl)thiazole <=> Thiamin monophosphate. 4-Amino-5-hydroxymethyl-2-methylpyrimidine diphosphate + 4-Methyl-5-(2-phosphooxyethyl)thiazole <=> Diphosphate + Thiamin monophosphate (R03223, EC 2.5.1.3). Catalysed by thiamine-phosphate pyrophosphorylase: thiE (R2846_0161).

Serine biosynthesis, glycerate-3P => serine (module M00020, complete in this genome):
(1) 3-Phospho-D-glycerate <=> 3-Phosphonooxypyruvate. 3-Phospho-D-glycerate + NAD+ <=> 3-Phosphonooxypyruvate + NADH + H+ (R01513, EC 1.1.1.95). Catalysed by D-3-phosphoglycerate dehydrogenase / 2-oxoglutarate reductase: serA (R2846_0114).
(2) 3-Phosphonooxypyruvate <=> O-Phospho-L-serine. O-Phospho-L-serine + 2-Oxoglutarate <=> 3-Phosphonooxypyruvate + L-Glutamate (R04173, EC 2.6.1.52). Catalysed by phosphoserine aminotransferase: serC (R2846_1175).
(3) O-Phospho-L-serine <=> L-Serine. O-Phospho-L-serine + H2O <=> L-Serine + Orthophosphate (R00582, EC 3.1.3.3). Catalysed by phosphoserine phosphatase: serB (R2846_1299).

Proline biosynthesis, glutamate => proline (module M00015, complete in this genome):
(1) L-Glutamate <=> L-Glutamyl 5-phosphate. ATP + L-Glutamate <=> ADP + L-Glutamyl 5-phosphate (R00239, EC 2.7.2.11). Catalysed by glutamate 5-kinase: proB (R2846_1416).
(2) L-Glutamyl 5-phosphate <=> L-Glutamate 5-semialdehyde. L-Glutamate 5-semialdehyde + Orthophosphate + NADP+ <=> L-Glutamyl 5-phosphate + NADPH + H+ (R03313, EC 1.2.1.41). Catalysed by glutamate-5-semialdehyde dehydrogenase: proA (R2846_0765).
(3) L-Glutamate 5-semialdehyde <=> (S)-1-Pyrroline-5-carboxylate. L-Glutamate 5-semialdehyde <=> (S)-1-Pyrroline-5-carboxylate + H2O (R03314). Non-enzymatic.
(4) (S)-1-Pyrroline-5-carboxylate <=> L-Proline. L-Proline + NADP+ <=> (S)-1-Pyrroline-5-carboxylate + NADPH + H+ (R01251, EC 1.5.1.2). Catalysed by pyrroline-5-carboxylate reductase: proC (R2846_0272).

Phosphatidylethanolamine (PE) biosynthesis, PA => PS => PE (module M00093, complete in this genome):
(1) Phosphatidate <=> CDP-diacylglycerol. CTP + Phosphatidate <=> Diphosphate + CDP-diacylglycerol (R01799, EC 2.7.7.41). Catalysed by phosphatidate cytidylyltransferase: cdsA (R2846_1398).
(2) CDP-diacylglycerol <=> Phosphatidylserine. CDP-diacylglycerol + L-Serine <=> CMP + Phosphatidylserine (R01800, EC 2.7.8.8). Catalysed by CDP-diacylglycerol---serine O-phosphatidyltransferase: pssA (R2846_0155).
(3) Phosphatidylserine <=> Phosphatidylethanolamine. Phosphatidylserine <=> Phosphatidylethanolamine + CO2 (R02055, EC 4.1.1.65). Catalysed by phosphatidylserine decarboxylase: psd (R2846_0477).

Arginine biosynthesis, ornithine => arginine (module M00844, complete in this genome):
(1) Carbamoyl phosphate + L-Ornithine <=> L-Citrulline. Carbamoyl phosphate + L-Ornithine <=> Orthophosphate + L-Citrulline (R01398, EC 2.1.3.3). Catalysed by ornithine carbamoyltransferase: otc (R2846_1737).
(2) L-Citrulline + L-Aspartate <=> N-(L-Arginino)succinate. ATP + L-Citrulline + L-Aspartate <=> AMP + Diphosphate + N-(L-Arginino)succinate (R01954, EC 6.3.4.5). Catalysed by argininosuccinate synthase: argG (R2846_0667).
(3) N-(L-Arginino)succinate <=> L-Arginine + Fumarate. N-(L-Arginino)succinate <=> Fumarate + L-Arginine (R01086, EC 4.3.2.1). Catalysed by argininosuccinate lyase: argH (R2846_1516).

Cysteine biosynthesis, serine => cysteine (module M00021, complete in this genome):
(1) L-Serine <=> O-Acetyl-L-serine. L-Serine + Acetyl-CoA <=> O-Acetyl-L-serine + CoA (R00586, EC 2.3.1.30). Catalysed by serine O-acetyltransferase: cysE (R2846_0392).
